Arginine and proline metabolism in Streptococcus parauberis (strain KCTC 11537)
Subsystem of Path2Models BMID000000141597, a genome-scale metabolic model of Streptococcus parauberis (strain KCTC 11537). It holds 29 reactions and 34 genes.
The model assigns no subsystems; reactions are grouped by the KEGG pathway of their KEGG reaction, so a group may be only a fragment of its pathway. Arrows are two-way because the pipeline did not curate directions.

1. L-Glutamate:ammonia ligase (ADP-forming), EC 6.3.1.2
   H(+) + L-glutamine zwitterion + ADP + phosphate ⇌ NH4(+) + ATP + L-glutamate  (intracellular)
   Genes: STP_1657 or MetaCyc_GHCN_1722_MONOMER

2. L-Glutamate:NADP+ oxidoreductase (deaminating), EC 1.4.1.13, 1.4.1.2, 1.4.1.3, 1.4.1.4
   H2O + NADP(+) + L-glutamate ⇌ H(+) + NH4(+) + 2-oxoglutarate + NADPH  (intracellular)
   Genes: STP_0595 or MetaCyc_GHCN_629_MONOMER

3. L-glutamate:NAD+ oxidoreductase (deaminating), EC 1.4.1.2, 1.4.1.3, 1.4.1.4
   H2O + NAD(+) + L-glutamate ⇌ H(+) + NADH(2-) + NH4(+) + 2-oxoglutarate  (intracellular)
   Genes: STP_0595

4. N2-Acetyl-L-ornithine:2-oxoglutarate aminotransferase, EC 2.6.1.11
   2-oxoglutarate + N(2)-acetyl-L-ornithine zwitterion ⇌ 2-acetamido-5-oxopentanoate + L-glutamate  (intracellular)

5. N-acetyl-L-glutamate-5-semialdehyde:NADP+ 5-oxidoreductase (phosphrylating), EC 1.2.1.38
   H(+) + N-acetyl-L-gamma-glutamyl phosphate(3-) + NADPH ⇌ 2-acetamido-5-oxopentanoate + NADP(+) + phosphate  (intracellular)
   Genes: MetaCyc_GHCN_809_MONOMER

6. L-Proline:NADP+ 5-oxidoreductase, EC 1.5.1.2
   2 H(+) + (S)-1-pyrroline-5-carboxylate + NADPH ⇌ L-proline + NADP(+)  (intracellular)
   Genes: STP_1580 or MetaCyc_GHCN_1645_MONOMER

7. trans-4-Hydroxy-L-proline:NADP+ 5-oxidoreductase, EC 1.5.1.12, 1.5.1.2
   H(+) + H(+) + NADPH + 1-pyrroline-3-hydroxy-5-carboxylate ⇌ NADP(+) + trans-4-hydroxy-L-proline zwitterion  (intracellular)
   Genes: STP_1580

8. trans-4-Hydroxy-L-proline:NAD+ 5-oxidoreductase, EC 1.5.1.12, 1.5.1.2
   H(+) + H(+) + NADH(2-) + 1-pyrroline-3-hydroxy-5-carboxylate ⇌ NAD(+) + trans-4-hydroxy-L-proline zwitterion  (intracellular)
   Genes: STP_1580

9. trans-4-Hydroxy-L-proline:(acceptor) oxidoreductase, EC 1.5.-.-, 1.5.1.12, 1.5.99.8
   H(+) + FADH2 + 1-pyrroline-3-hydroxy-5-carboxylate ⇌ trans-4-hydroxy-L-proline zwitterion + FAD  (intracellular)
   Genes: STP_1580

10. L-Proline:NAD+ 5-oxidoreductase, EC 1.5.1.2, 1.5.99.8
   H(+) + H(+) + NADH(2-) + (S)-1-pyrroline-5-carboxylate ⇌ L-proline + NAD(+)  (intracellular)
   Genes: STP_1580

11. L-ornithine ammonia-lyase (cyclizing; L-proline-forming), EC 4.3.1.12
   L-ornithinium(1+) ⇌ L-proline + NH4(+)  (intracellular)
   Genes: STP_0742 or MetaCyc_GHCN_776_MONOMER

12. ATP:carbamate phosphotransferase, EC 2.7.2.2
   2 H(+) + carbamoyl phosphate(2-) + ADP ⇌ CO(2) + NH4(+) + ATP  (intracellular)
   Genes: STP_1152 or MetaCyc_GHCN_1190_MONOMER

13. Carbon-dioxide:ammonia ligase (ADP-forming,carbamate-phosphorylating), EC 6.3.4.16
   3 H(+) + carbamoyl phosphate(2-) + 2 ADP + phosphate ⇌ CO(2) + NH4(+) + H2O + 2 ATP  (intracellular)
   Genes: STP_1152 or MetaCyc_GHCN_598_MONOMER or MetaCyc_GHCN_599_MONOMER

14. 4-Guanidinobutanamide amidohydrolase, EC 3.5.1.4
   H2O + 4-guanidiniumylbutanamide(1+) ⇌ 4-guanidinobutanoic acid zwitterion + NH4(+)  (intracellular)
   Genes: STP_0886 or MetaCyc_GHCN_36_MONOMER or MetaCyc_GHCN_48_MONOMER or MetaCyc_GHCN_924_MONOMER

15. L-Arginine iminohydrolase, EC 3.5.3.15, 3.5.3.6
   H2O + L-argininium(1+) ⇌ NH4(+) + L-citrulline zwitterion  (intracellular)
   Genes: STP_1157 or MetaCyc_GHCN_1195_MONOMER

16. L-Citrulline:L-aspartate ligase (AMP-forming), EC 6.3.4.5
   H(+) + diphosphate(3-) + AMP + (N(omega)-L-arginino)succinate(1-) ⇌ L-citrulline zwitterion + ATP + L-aspartate(1-)  (intracellular)
   Genes: STP_1693 or MetaCyc_GHCN_1758_MONOMER

17. Carbamoyl-phosphate:L-ornithine carbamoyltransferase, EC 2.1.3.3
   H(+) + L-citrulline zwitterion + phosphate ⇌ L-ornithinium(1+) + carbamoyl phosphate(2-)  (intracellular)
   Genes: STP_1155 or MetaCyc_GHCN_1193_MONOMER

18. N2-Acetyl-L-ornithine amidohydrolase, EC 3.5.1.14, 3.5.1.16
   H2O + N(2)-acetyl-L-ornithine zwitterion ⇌ L-ornithinium(1+) + acetate  (intracellular)
   Genes: MetaCyc_GHCN_1440_MONOMER

19. N-acetyl-L-citrulline amidohydrolase, EC 3.5.1.16, 3.5.1.-
   H2O + N-acetyl-L-citrullinate ⇌ L-citrulline zwitterion + acetate  (intracellular)
   Genes: MetaCyc_GHCN_1440_MONOMER

20. L-Arginine,NADPH:oxygen oxidoreductase (nitric-oxide-forming), EC 1.14.13.165, 1.14.13.39
   4 H2O + 2 L-citrulline zwitterion + 2 nitric oxide + 3 NADP(+) ⇌ H(+) + 4 dioxygen + 3 NADPH + 2 L-argininium(1+)  (intracellular)
   Genes: STP_1157

21. 2-(Nomega-L-arginino)succinate arginine-lyase (fumarate-forming), EC 4.3.2.1
   L-argininium(1+) + fumarate(2-) ⇌ (N(omega)-L-arginino)succinate(1-)  (intracellular)
   Genes: STP_1692 or MetaCyc_GHCN_1757_MONOMER

22. L-Glutamine amidohydrolase, EC 1.4.1.13, 1.4.7.1, 3.5.1.2, 3.5.1.38, 4.3.3.6, 6.3.5.4, 6.3.5.5
   H2O + L-glutamine zwitterion ⇌ NH4(+) + L-glutamate  (intracellular)
   Genes: STP_1657 or MetaCyc_GHCN_598_MONOMER or MetaCyc_GHCN_599_MONOMER

23. ATP:L-glutamate 5-phosphotransferase, EC 2.7.2.11
   ATP + L-glutamate ⇌ L-gamma-glutamyl phosphate(2-) + ADP  (intracellular)
   Genes: STP_0270 or MetaCyc_GHCN_303_MONOMER

24. L-glutamate-5-semialdehyde:NADP+ 5-oxidoreductase (phosphorylating), EC 1.2.1.41
   H(+) + L-gamma-glutamyl phosphate(2-) + NADPH ⇌ L-glutamic 5-semialdehyde zwitterion + NADP(+) + phosphate  (intracellular)
   Genes: STP_0271 or MetaCyc_GHCN_304_MONOMER

25. R03314
   H(+) + H2O + (S)-1-pyrroline-5-carboxylate ⇌ L-glutamic 5-semialdehyde zwitterion  (intracellular)

26. acetyl-CoA:L-glutamate N-acetyltransferase, EC 2.1.4.1, 2.3.1.1
   H(+) + CoA + N-acetyl-L-glutamate(2-) ⇌ acetyl-CoA(4-) + L-glutamate  (intracellular)
   Genes: MetaCyc_GHCN_1757_MONOMER

27. L-proline:(acceptor) oxidoreductase, EC 1.5.99.8
   H(+) + AH2 + (S)-1-pyrroline-5-carboxylate ⇌ L-proline + an oxidized electron acceptor  (intracellular)
   Genes: STP_1580

28. D-4-Hydroxy-2-oxoglutarate glyoxylate-lyase, EC 4.1.1.3, 4.1.2.14, 4.1.3.16
   pyruvate + glyoxylate ⇌ D-4-hydroxy-2-oxoglutarate  (intracellular)
   Genes: STP_0112 or STP_0118 or STP_0095 or STP_1176

29. ATP:N-acetyl-L-glutamate 5-phosphotransferase, EC 2.7.2.8
   ATP + N-acetyl-L-glutamate(2-) ⇌ N-acetyl-L-gamma-glutamyl phosphate(3-) + ADP  (intracellular)

Genes: STP_1152, MetaCyc_GHCN_1190_MONOMER, STP_1693, MetaCyc_GHCN_1758_MONOMER, STP_1692, MetaCyc_GHCN_1757_MONOMER, STP_0595, MetaCyc_GHCN_629_MONOMER, STP_1657, MetaCyc_GHCN_1722_MONOMER, STP_1155, MetaCyc_GHCN_1193_MONOMER, STP_1580, MetaCyc_GHCN_1645_MONOMER, STP_0112, STP_0118, STP_0095, STP_1176, STP_0886, MetaCyc_GHCN_36_MONOMER, MetaCyc_GHCN_48_MONOMER, MetaCyc_GHCN_924_MONOMER, STP_0270, MetaCyc_GHCN_303_MONOMER, STP_0271, MetaCyc_GHCN_304_MONOMER, STP_1157, MetaCyc_GHCN_1195_MONOMER, STP_0742, MetaCyc_GHCN_776_MONOMER, MetaCyc_GHCN_598_MONOMER, MetaCyc_GHCN_599_MONOMER, MetaCyc_GHCN_809_MONOMER, MetaCyc_GHCN_1440_MONOMER